One subsystem of Model Exported from COBRA Toolbox (emilpaulitz/PCM), a genome-scale metabolic model of an organism or community that the file does not name: 3 reactions and 1 gene.

1. UDPG epimerase, EC 5.1.3.2
   UDP-Glucose <=> UDP-alpha-D-galactose  (chloroplast)
   Genes: ATAre_6_2G37770

2. UTP:alpha-D-galactose-1-phosphate uridylyltransferase, EC 2.7.7.10, 2.7.7.64
   Uridine triphosphate + alpha-D-Galactose 1-phosphate <=> Diphosphate, Pyrophosphate + UDP-alpha-D-galactose + H+, proton  (chloroplast)
   Note: Evidence and GPR from Uniprot or BRENDA

3. ATP:alpha-D-galactose 1-phosphotransferase, EC 2.7.1.6
   Adenosine 5-triphosphate + H+, proton + alpha-D-Galactose <=> Adenosine 5-diphosphate + alpha-D-Galactose 1-phosphate  (chloroplast)
   Note: Evidence and GPR from Uniprot or BRENDA

Subsystem: MetaCyc:D-galactose detoxification